P3_F8 (Mvgnu/glyclact): Murein Recycling
Organism: an organism or community that the file does not name
37 reactions and 47 genes.
The model file names no subsystems; reactions are grouped by the subsystem or pathway that their identifiers have in BiGG, VMH, KEGG or MetaCyc, so a group may be only a fragment of its pathway.

1. Murein D,D-endopeptidase (murein3px4p) (periplasm)
   H2O + Two disacharide linked murein units, tripeptide crosslinked tetrapeptide (A2pm->D-ala) (middle of chain) -> Two linked disacharide tetrapeptide and tripeptide murein units (uncrosslinked, middle of chain)  (periplasm)
   Genes: PALJNNCD_01612 or PALJNNCD_01816 or PALJNNCD_02666 or PALJNNCD_03359 or PALJNNCD_03763 or PALJNNCD_03844 or PALJNNCD_04057

2. Murein lytic transglycosylase (murein4p3p) (periplasm)
   Two linked disacharide tetrapeptide and tripeptide murein units (uncrosslinked, middle of chain) -> N-Acetyl-D-glucosamine(anhydrous)N-Acetylmuramyl-tripeptide + N-Acetyl-D-glucosamine(anhydrous)N-Acetylmuramyl-tetrapeptide  (periplasm)
   Genes: PALJNNCD_00562 or PALJNNCD_00766 or PALJNNCD_01069 or PALJNNCD_01540 or PALJNNCD_01923 or PALJNNCD_02041 or PALJNNCD_02343 or PALJNNCD_02644 or PALJNNCD_04110 or PALJNNCD_04235

3. N-Acetyl-D-glucosamine(anhydrous)N-Acetylmuramyl-tripeptide amidase (periplasm)
   N-Acetyl-D-glucosamine(anhydrous)N-Acetylmuramyl-tripeptide + H2O -> L-alanine-D-glutamate-meso-2,6-diaminoheptanedioate + N-Acetyl-D-glucosamine(anhydrous)N-Acetylmuramic acid  (periplasm)
   Genes: PALJNNCD_00420 or PALJNNCD_00474 or PALJNNCD_01228 or PALJNNCD_01865 or PALJNNCD_03131

4. Tripeptide (LalaDgluMdap) transport via ABC system (periplasm)
   L-alanine-D-glutamate-meso-2,6-diaminoheptanedioate [periplasm] + ATP [cytosol] + H2O [cytosol] -> L-alanine-D-glutamate-meso-2,6-diaminoheptanedioate [cytosol] + ADP [cytosol] + H+ [cytosol] + Phosphate [cytosol]
   Genes: PALJNNCD_04575 or (PALJNNCD_03846 and PALJNNCD_03847 and PALJNNCD_03848 and PALJNNCD_03849) or (PALJNNCD_02607 and PALJNNCD_03300 and PALJNNCD_03301 and PALJNNCD_03302 and PALJNNCD_03303) or (PALJNNCD_03300 and PALJNNCD_03301 and PALJNNCD_03302 and PALJNNCD_03303 and PALJNNCD_03304)

5. L-alanyl-gamma-D-glutamyl-meso-diaminopimelate hydrolase
   L-alanine-D-glutamate-meso-2,6-diaminoheptanedioate + H2O -> Meso-2,6-Diaminoheptanedioate + L-alanine-D-glutamate  (cytosol)
   Genes: PALJNNCD_02608

6. L-alanyl-gamma-glutamate epimerase, EC 5.1.1.20
   L-alanine-D-glutamate <-> L-alanine-L-glutamate  (cytosol)
   Genes: PALJNNCD_02609

7. L-alanyl-gamma-L-glutamate peptidase, EC 3.4.13.18
   L-alanine-L-glutamate + H2O -> L-Alanine + L-Glutamate  (cytosol)
   Genes: PALJNNCD_01495

8. UDP-N-acetylmuramate:L-alanyl-gamma-D-glutamyl-meso-diaminopimelate ligase
   L-alanine-D-glutamate-meso-2,6-diaminoheptanedioate + ATP + UDP-N-acetylmuramate -> ADP + H+ + Phosphate + UDP-N-acetylmuramoyl-L-alanyl-D-gamma-glutamyl-meso-2,6-diaminopimelate  (cytosol)
   Genes: PALJNNCD_01830

9. GlcNAc-anhMurNAc transport in via proton symport (periplasm)
   N-Acetyl-D-glucosamine(anhydrous)N-Acetylmuramic acid [periplasm] + H+ [periplasm] -> N-Acetyl-D-glucosamine(anhydrous)N-Acetylmuramic acid [cytosol] + H+ [cytosol]
   Genes: PALJNNCD_00698

10. N-Acetyl-D-glucosamine(anhydrous)N-Acetylmuramyl beta -1,4-N-acetylglucosaminidase
   N-Acetyl-D-glucosamine(anhydrous)N-Acetylmuramic acid + H2O -> N-Acetyl-D-glucosamine + 1,6-anhydrous-N-Acetylmuramate  (cytosol)
   Genes: PALJNNCD_02032

11. N-acetylglucosamine kinase, EC 2.7.1.59
   N-Acetyl-D-glucosamine + ATP -> N-Acetyl-D-glucosamine 6-phosphate + ADP + H+  (cytosol)
   Genes: PALJNNCD_04247

12. 1,6-anhydrous-N-Acetylmuramate kinase
   1,6-anhydrous-N-Acetylmuramate + ATP + H2O -> N-acetylmuramate 6-phosphate + ADP + H+  (cytosol)
   Genes: PALJNNCD_03346

13. GlcNAc-anhMurNAc tripeptide transport in via proton symport (periplasm)
   N-Acetyl-D-glucosamine(anhydrous)N-Acetylmuramyl-tripeptide [periplasm] + H+ [periplasm] -> N-Acetyl-D-glucosamine(anhydrous)N-Acetylmuramyl-tripeptide [cytosol] + H+ [cytosol]
   Genes: PALJNNCD_00698

14. N-Acetyl-D-glucosamine(anhydrous)N-Acetylmuramyl-tripeptide amidase
   N-Acetyl-D-glucosamine(anhydrous)N-Acetylmuramyl-tripeptide + H2O -> L-alanine-D-glutamate-meso-2,6-diaminoheptanedioate + N-Acetyl-D-glucosamine(anhydrous)N-Acetylmuramic acid  (cytosol)
   Genes: PALJNNCD_02247

15. N-Acetyl-D-glucosamine(anhydrous)N-Acetylmuramyl-tripeptide beta -1,4-N-acetylglucosaminidase
   N-Acetyl-D-glucosamine(anhydrous)N-Acetylmuramyl-tripeptide + H2O -> N-Acetyl-D-glucosamine + 1,6-anhydrous-N-Acetylmuramyl-tripeptide  (cytosol)
   Genes: PALJNNCD_02032

16. Anhydrous-N-Acetylmuramyl-tripeptide amidase
   1,6-anhydrous-N-Acetylmuramyl-tripeptide + H2O -> L-alanine-D-glutamate-meso-2,6-diaminoheptanedioate + 1,6-anhydrous-N-Acetylmuramate  (cytosol)
   Genes: PALJNNCD_02247

17. N-Acetyl-D-glucosamine(anhydrous)N-Acetylmuramyl-tetrapeptide amidase (periplasm)
   N-Acetyl-D-glucosamine(anhydrous)N-Acetylmuramyl-tetrapeptide + H2O -> L-alanine-D-glutamate-meso-2,6-diaminoheptanedioate-D-alanine + N-Acetyl-D-glucosamine(anhydrous)N-Acetylmuramic acid  (periplasm)
   Genes: PALJNNCD_00420 or PALJNNCD_00474 or PALJNNCD_01228 or PALJNNCD_01865 or PALJNNCD_03131

18. Tetrapeptide L,D-carboxypeptidase (periplasm)
   L-alanine-D-glutamate-meso-2,6-diaminoheptanedioate-D-alanine + H2O -> L-alanine-D-glutamate-meso-2,6-diaminoheptanedioate + D-Alanine  (periplasm)
   Genes: PALJNNCD_03844

19. Tetrapeptide (LalaDgluMdapDala) transport via ABC system (periplasm)
   L-alanine-D-glutamate-meso-2,6-diaminoheptanedioate-D-alanine [periplasm] + ATP [cytosol] + H2O [cytosol] -> L-alanine-D-glutamate-meso-2,6-diaminoheptanedioate-D-alanine [cytosol] + ADP [cytosol] + H+ [cytosol] + Phosphate [cytosol]
   Genes: PALJNNCD_04575 or (PALJNNCD_03300 and PALJNNCD_03301 and PALJNNCD_03302 and PALJNNCD_03303) or (PALJNNCD_03846 and PALJNNCD_03847 and PALJNNCD_03848 and PALJNNCD_03849) or (PALJNNCD_03300 and PALJNNCD_03301 and PALJNNCD_03302 and PALJNNCD_03303 and PALJNNCD_03304)

20. Tetrapeptide L,D-carboxypeptidase
   L-alanine-D-glutamate-meso-2,6-diaminoheptanedioate-D-alanine + H2O -> L-alanine-D-glutamate-meso-2,6-diaminoheptanedioate + D-Alanine  (cytosol)
   Genes: PALJNNCD_04338

21. UDP-N-acetylmuramate:L-alanyl-gamma-D-glutamyl-meso-diaminopimelate-D-alanine ligase
   L-alanine-D-glutamate-meso-2,6-diaminoheptanedioate-D-alanine + ATP + UDP-N-acetylmuramate -> ADP + H+ + Phosphate + UDP-N-acetylmuramoyl-L-alanyl-D-gamma-glutamyl-meso-2,6-diaminopimelate-D-alanine  (cytosol)
   Genes: PALJNNCD_01830

22. UDP-N-acetylmuramoyl-L-alanyl-D-gamma-glutamyl-meso-2,6-diaminopimelate-D-alanine L,D-carboxypeptidase
   H2O + UDP-N-acetylmuramoyl-L-alanyl-D-gamma-glutamyl-meso-2,6-diaminopimelate-D-alanine -> D-Alanine + UDP-N-acetylmuramoyl-L-alanyl-D-gamma-glutamyl-meso-2,6-diaminopimelate  (cytosol)
   Genes: PALJNNCD_04338

23. N-Acetyl-D-glucosamine(anhydrous)N-Acetylmuramyl-tetrapeptide L,D-carboxypeptidase (periplasmic)
   N-Acetyl-D-glucosamine(anhydrous)N-Acetylmuramyl-tetrapeptide + H2O -> D-Alanine + N-Acetyl-D-glucosamine(anhydrous)N-Acetylmuramyl-tripeptide  (periplasm)
   Genes: PALJNNCD_03844

24. GlcNAc-anhMurNAc tetrapeptide transport in via proton symport (periplasm)
   N-Acetyl-D-glucosamine(anhydrous)N-Acetylmuramyl-tetrapeptide [periplasm] + H+ [periplasm] -> N-Acetyl-D-glucosamine(anhydrous)N-Acetylmuramyl-tetrapeptide [cytosol] + H+ [cytosol]
   Genes: PALJNNCD_00698

25. N-Acetyl-D-glucosamine(anhydrous)N-Acetylmuramyl-tetrapeptide amidase
   N-Acetyl-D-glucosamine(anhydrous)N-Acetylmuramyl-tetrapeptide + H2O -> L-alanine-D-glutamate-meso-2,6-diaminoheptanedioate-D-alanine + N-Acetyl-D-glucosamine(anhydrous)N-Acetylmuramic acid  (cytosol)
   Genes: PALJNNCD_02247

26. N-Acetyl-D-glucosamine(anhydrous)N-Acetylmuramyl-tetrapeptide L,D-carboxypeptidase
   N-Acetyl-D-glucosamine(anhydrous)N-Acetylmuramyl-tetrapeptide + H2O -> D-Alanine + N-Acetyl-D-glucosamine(anhydrous)N-Acetylmuramyl-tripeptide  (cytosol)
   Genes: PALJNNCD_04338

27. N-Acetyl-D-glucosamine(anhydrous)N-Acetylmuramyl-tetrapeptide beta -1,4-N-acetylglucosaminidase
   N-Acetyl-D-glucosamine(anhydrous)N-Acetylmuramyl-tetrapeptide + H2O -> N-Acetyl-D-glucosamine + 1,6-anhydrous-N-Acetylmuramyl-tetrapeptide  (cytosol)
   Genes: PALJNNCD_02032

28. Anhydrous-N-Acetylmuramyl-tetrapeptide amidase
   1,6-anhydrous-N-Acetylmuramyl-tetrapeptide + H2O -> L-alanine-D-glutamate-meso-2,6-diaminoheptanedioate-D-alanine + 1,6-anhydrous-N-Acetylmuramate  (cytosol)
   Genes: PALJNNCD_02247

29. Anhydrous-N-Acetylmuramyl-tetrapeptide L,D-carboxypeptidase
   1,6-anhydrous-N-Acetylmuramyl-tetrapeptide + H2O -> D-Alanine + 1,6-anhydrous-N-Acetylmuramyl-tripeptide  (cytosol)
   Genes: PALJNNCD_04338

30. Murein D,D-endopeptidase (murein5px4p) (periplasm)
   H2O + Two disacharide linked murein units, pentapeptide crosslinked tetrapeptide (A2pm->D-ala) (middle of chain) -> Two linked disacharide pentapeptide and tetrapeptide murein units (uncrosslinked, middle of chain)  (periplasm)
   Genes: PALJNNCD_01612 or PALJNNCD_01816 or PALJNNCD_02666 or PALJNNCD_03359 or PALJNNCD_03763 or PALJNNCD_03844 or PALJNNCD_04057

31. Murein D,D-endopeptidase (murein4px4px4p) (periplasm)
   H2O + Three disacharide linked murein units (tetrapeptide crosslinked tetrapeptide (A2pm->D-ala) & tetrapeptide corsslinked tetrapeptide (A2pm->D-ala)) (middle of chain) -> Three disacharide linked murein units (tetrapeptide crosslinked tetrapeptide (A2pm->D-ala), one uncrosslinked tetrapaptide) (middle of chain)  (periplasm)
   Genes: PALJNNCD_01612 or PALJNNCD_01816 or PALJNNCD_02666 or PALJNNCD_03359 or PALJNNCD_03763 or PALJNNCD_03844 or PALJNNCD_04057

32. Murein lytic transglycosylase (murein4px4p4p) (periplasm)
   Three disacharide linked murein units (tetrapeptide crosslinked tetrapeptide (A2pm->D-ala), one uncrosslinked tetrapaptide) (middle of chain) -> N-Acetyl-D-glucosamine(anhydrous)N-Acetylmuramyl-tetrapeptide + Two disacharide linked murein units, tetrapeptide corsslinked tetrapeptide (A2pm->D-ala) (middle of chain)  (periplasm)
   Genes: PALJNNCD_00562 or PALJNNCD_00766 or PALJNNCD_01069 or PALJNNCD_01540 or PALJNNCD_01923 or PALJNNCD_02041 or PALJNNCD_02343 or PALJNNCD_02644 or PALJNNCD_04110 or PALJNNCD_04235

33. Murein D,D-endopeptidase (murein4px4p) (periplasm)
   H2O + Two disacharide linked murein units, tetrapeptide corsslinked tetrapeptide (A2pm->D-ala) (middle of chain) -> Two linked disacharide tetrapeptide murein units (uncrosslinked, middle of chain)  (periplasm)
   Genes: PALJNNCD_01612 or PALJNNCD_01816 or PALJNNCD_02666 or PALJNNCD_03359 or PALJNNCD_03763 or PALJNNCD_03844 or PALJNNCD_04057

34. Murein lytic transglycosylase (murein4p4p) (periplasm)
   Two linked disacharide tetrapeptide murein units (uncrosslinked, middle of chain) -> 2 N-Acetyl-D-glucosamine(anhydrous)N-Acetylmuramyl-tetrapeptide  (periplasm)
   Genes: PALJNNCD_00562 or PALJNNCD_00766 or PALJNNCD_01069 or PALJNNCD_01540 or PALJNNCD_01923 or PALJNNCD_02041 or PALJNNCD_02343 or PALJNNCD_02644 or PALJNNCD_04110 or PALJNNCD_04235

35. Murein L,D-endopeptidase (murein3px3p) (periplasm)
   H2O + Two disacharide linked murein units, tripeptide crosslinked tripeptide (A2pm->A2pm) (middle of chain) -> Two linked disacharide tripeptide murein units (uncrosslinked, middle of chain)  (periplasm)
   Genes: PALJNNCD_00502 or PALJNNCD_02170 or PALJNNCD_02617 or PALJNNCD_03667 or PALJNNCD_03763

36. Murein lytic transglycosylase (murein3p3p) (periplasm)
   Two linked disacharide tripeptide murein units (uncrosslinked, middle of chain) -> 2 N-Acetyl-D-glucosamine(anhydrous)N-Acetylmuramyl-tripeptide  (periplasm)
   Genes: PALJNNCD_00562 or PALJNNCD_00766 or PALJNNCD_01069 or PALJNNCD_01540 or PALJNNCD_01923 or PALJNNCD_02041 or PALJNNCD_02343 or PALJNNCD_02644 or PALJNNCD_04110 or PALJNNCD_04235

37. Murein L,D-endopeptidase (murein5px3p) (periplasm)
   H2O + Two disacharide linked murein units, pentapeptide corsslinked tripeptide (A2pm->A2pm) (middle of chain) -> Two linked disacharide pentapeptide and tripeptide murein units (uncrosslinked, middle of chain)  (periplasm)
   Genes: PALJNNCD_00502 or PALJNNCD_02170 or PALJNNCD_02617 or PALJNNCD_03667 or PALJNNCD_03763

Genes: PALJNNCD_04575, PALJNNCD_03846, PALJNNCD_03847, PALJNNCD_03848, PALJNNCD_03849, PALJNNCD_02607, PALJNNCD_03300, PALJNNCD_03301, PALJNNCD_03302, PALJNNCD_03303, PALJNNCD_03304, PALJNNCD_04338, PALJNNCD_03844, PALJNNCD_04247, PALJNNCD_02247, PALJNNCD_00420, PALJNNCD_00474, PALJNNCD_01228, PALJNNCD_01865, PALJNNCD_03131, PALJNNCD_02032, PALJNNCD_00698, PALJNNCD_02609, PALJNNCD_03346, PALJNNCD_02608, PALJNNCD_01495, PALJNNCD_01612, PALJNNCD_01816, PALJNNCD_02666, PALJNNCD_03359, PALJNNCD_03763, PALJNNCD_04057, PALJNNCD_00502, PALJNNCD_02170, PALJNNCD_02617, PALJNNCD_03667, PALJNNCD_00562, PALJNNCD_00766, PALJNNCD_01069, PALJNNCD_01540, PALJNNCD_01923, PALJNNCD_02041, PALJNNCD_02343, PALJNNCD_02644, PALJNNCD_04110, PALJNNCD_04235, PALJNNCD_01830